One subsystem of The Consensus Genome-Scale Metabolic Model of Yeast (hongzhonglu/digital_cell_course), a genome-scale metabolic model of Saccharomyces cerevisiae S288C: 13 reactions and 19 genes.

1. phosphoglucomutase, EC 5.4.2.2
   D-glucose 6-phosphate <-> D-glucose 1-phosphate  (cytoplasm)
   Genes: PGM2 [YMR105C] or PGM1 [YKL127W]
   Evidence: PMID 18042468, 8119301

2. phosphopentomutase, EC 5.4.2.2, 5.4.2.7
   alpha-D-ribose 1-phosphate(2-) <-> ribose-5-phosphate  (cytoplasm)
   Genes: PGM1 [YKL127W] or PGM2 [YMR105C] or PRM15 [YMR278W]

3. phosphoribosylpyrophosphate synthetase, EC 2.7.6.1
   ATP + ribose-5-phosphate -> AMP + H+ + PRPP  (cytoplasm)
   Genes: (PRS1 [YKL181W] and PRS2 [YER099C]) or (PRS1 [YKL181W] and PRS3 [YHL011C]) or (PRS1 [YKL181W] and PRS4 [YBL068W]) or (PRS2 [YER099C] and PRS5 [YOL061W]) or (PRS4 [YBL068W] and PRS5 [YOL061W])
   Evidence: PMID 10212224

4. ribose-5-phosphate isomerase, EC 5.3.1.6
   D-ribulose 5-phosphate <-> ribose-5-phosphate  (cytoplasm)
   Genes: RKI1 [YOR095C]
   Evidence: PMID 9763699

5. transketolase 1, EC 2.2.1.1
   D-xylulose 5-phosphate + ribose-5-phosphate <-> glyceraldehyde 3-phosphate + sedoheptulose 7-phosphate  (cytoplasm)
   Genes: TKL2 [YBR117C] or TKL1 [YPR074C]
   Evidence: PMID 8268320

6. transaldolase, EC 2.2.1.2
   glyceraldehyde 3-phosphate + sedoheptulose 7-phosphate <-> D-erythrose 4-phosphate + D-fructose 6-phosphate  (cytoplasm)
   Genes: NQM1 [YGR043C] or TAL1 [YLR354C]
   Evidence: PMID 8300619

7. transketolase 2, EC 2.2.1.1
   D-erythrose 4-phosphate + D-xylulose 5-phosphate <-> D-fructose 6-phosphate + glyceraldehyde 3-phosphate  (cytoplasm)
   Genes: TKL2 [YBR117C] or TKL1 [YPR074C]

8. D-Gluconate:NADP+ 5-oxidoreductase, EC 1.1.1.-, 1.1.1.69
   H+ + NADPH + 5-dehydro-D-gluconate -> NADP(+) + D-gluconate  (cytoplasm)
   Note: added after the Biolog update (PR #149); rhea:23936;5-dehydro-D-gluconate_C Source

9. glucose 6-phosphate dehydrogenase, EC 1.1.1.49
   D-glucose 6-phosphate + NADP(+) -> 6-O-phosphono-D-glucono-1,5-lactone + H+ + NADPH  (cytoplasm)
   Genes: ZWF1 [YNL241C]
   Evidence: PMID 2269430

10. 6-phosphogluconolactonase, EC 3.1.1.31
   6-O-phosphono-D-glucono-1,5-lactone + H2O -> 6-phospho-D-gluconate + H+  (cytoplasm)
   Genes: SOL4 [YGR248W] or SOL3 [YHR163W]
   Evidence: PMID 14454532

11. phosphogluconate dehydrogenase, EC 1.1.1.44
   6-phospho-D-gluconate + NADP(+) -> carbon dioxide + D-ribulose 5-phosphate + NADPH  (cytoplasm)
   Genes: GND2 [YGR256W] or GND1 [YHR183W]
   Evidence: PMID 24626

12. ribulose 5-phosphate 3-epimerase, EC 5.1.3.1
   D-ribulose 5-phosphate <-> D-xylulose 5-phosphate  (cytoplasm)
   Genes: RPE1 [YJL121C]
   Evidence: PMID 9032985

13. 6-phosphogluconate phosphatase, EC 3.1.3.-, 3.1.3.2, 3.1.3.29
   6-phospho-D-gluconate + H2O -> phosphate + D-gluconate  (cytoplasm)
   Note: metabolites observed in metabolomics data (PR #156) | model.S(610,3928) curated (PR #222)

Subsystem: Pentose phosphate pathway